Metabolic pathways - Pseudomonas aeruginosa PA38182 (part 7 of 10)
KEGG pathway paeu01100
Organism: Pseudomonas aeruginosa PA38182 (Prokaryotes > Bacteria > other Gammaproteobacteria > Pseudomonas)
Projected from a reference pathway through KEGG orthologs, so not all of it need apply to this organism.
Only part of this genome's gene assignments is listed here.

Further reactions
* Thiamin monophosphate <=> Thiamine. Thiamin monophosphate + H2O <=> Thiamine + Orthophosphate (R02135, EC 3.1.3.1, 3.1.3.100). Catalysed by alkaline phosphatase: phoA; ribosome biogenesis GTPase / thiamine phosphate phosphatase: BN889_05492.
* 2-trans,6-trans-Farnesal <=> Farnesoic acid. 2-trans,6-trans-Farnesal + NAD+ + H2O <=> Farnesoic acid + NADH + H+ (R08146, EC 1.2.1.3). Catalysed by aldehyde dehydrogenase (NAD+): BN889_03191.
* 2-Hydroxychromene-2-carboxylate <=> trans-o-Hydroxybenzylidenepyruvate. trans-o-Hydroxybenzylidenepyruvate <=> 2-Hydroxychromene-2-carboxylate (R05137, EC 5.99.1.4). Catalysed by 2-hydroxychromene-2-carboxylate isomerase: BN889_06506.
* Nicotinate <=> 6-Hydroxynicotinate. Nicotinate + H2O + 2 Ferricytochrome <=> 6-Hydroxynicotinate + 2 Ferrocytochrome + 2 H+ (R09473, EC 1.17.2.1). Catalysed by nicotinate dehydrogenase subunit A: BN889_01715; nicotinate dehydrogenase subunit B: BN889_01714.
* L-Threonine <=> 2-Oxobutanoate. L-Threonine <=> 2-Oxobutanoate + Ammonia (R00996, EC 4.3.1.19). Catalysed by threonine dehydratase: ilvA1, BN889_00878, BN889_00879, ilvA2_2.
* 7,8-Dihydroneopterin 3'-triphosphate <=> 6-Pyruvoyltetrahydropterin. 7,8-Dihydroneopterin 3'-triphosphate <=> 6-Pyruvoyltetrahydropterin + Triphosphate (R04286, EC 4.2.3.12). Catalysed by 6-pyruvoyltetrahydropterin/6-carboxytetrahydropterin synthase: BN889_02939.
* Ammonia <=> L-Glutamine. ATP + L-Glutamate + Ammonia <=> ADP + Orthophosphate + L-Glutamine (R00253, EC 6.3.1.2). Catalysed by glutamine synthetase: spuB (BN889_00349), BN889_01677, BN889_02222, BN889_03727, glnA (BN889_05689), BN889_06137, BN889_06693.
* L-Aspartate 4-semialdehyde <=> L-2,4-Diaminobutanoate. L-Glutamate + L-Aspartate 4-semialdehyde <=> 2-Oxoglutarate + L-2,4-Diaminobutanoate (R06977, EC 2.6.1.76). Catalysed by diaminobutyrate-2-oxoglutarate transaminase: pvdH_1 (BN889_02634), BN889_06525.
* Propanoyl-CoA <=> Propenoyl-CoA. Electron-transferring flavoprotein + Propanoyl-CoA <=> Reduced electron-transferring flavoprotein + Propenoyl-CoA (R04432, EC 1.3.8.1). Catalysed by butyryl-CoA dehydrogenase: BN889_02785.
* 3-Oxopropanoate <=> Acetyl-CoA. 3-Oxopropanoate + CoA + NAD+ <=> Acetyl-CoA + CO2 + NADH + H+ (R00705, EC 1.2.1.18, 1.2.1.27). Catalysed by malonate-semialdehyde dehydrogenase (acetylating) / methylmalonate-semialdehyde dehydrogenase: BN889_00180, BN889_00768, mmsA (BN889_03950).
* 3-Oxopropanoate <=> Acetyl-CoA. 3-Oxopropanoate + CoA + NADP+ <=> Acetyl-CoA + CO2 + NADPH + H+ (R00706, EC 1.2.1.18). Catalysed by malonate-semialdehyde dehydrogenase (acetylating) / methylmalonate-semialdehyde dehydrogenase: BN889_00180, BN889_00768, mmsA.
* N-Acylsphingosine <=> Sphingosine. N-Acylsphingosine + H2O <=> Fatty acid + Sphingosine (R01494, EC 3.5.1.23). Catalysed by neutral ceramidase: BN889_00872.
* Reduced FMN <=> FMN. Reduced FMN + NAD+ <=> FMN + NADH + H+ (R05705, EC 1.5.1.36). Catalysed by flavin reductase (NADH): hpaC (BN889_04542).
* p-Cumate <=> cis-2,3-Dihydroxy-2,3-dihydro-p-cumate. p-Cumate + Oxygen + NADH + H+ <=> cis-2,3-Dihydroxy-2,3-dihydro-p-cumate + NAD+ (R05247, EC 1.14.12.25). Catalysed by p-cumate 2,3-dioxygenase subunit alpha: BN889_02279; p-cumate 2,3-dioxygenase subunit beta: BN889_02281.
* Acetoacetate <=> (R)-3-Hydroxybutanoate. (R)-3-Hydroxybutanoate + NAD+ <=> Acetoacetate + NADH + H+ (R01361, EC 1.1.1.30). Catalysed by 3-hydroxybutyrate dehydrogenase: bdhA (BN889_02180).
* 1-Dephospho-KDO2-lipid A <=> 1-PEtN-KDO2-lipid A. Phosphatidylethanolamine + 1-Dephospho-KDO2-lipid A <=> Diacylglycerol + 1-PEtN-KDO2-lipid A (R12202, EC 2.7.8.43). Catalysed by lipid A ethanolaminephosphotransferase: BN889_03678, BN889_06907.
* 3-Aminopropanal <=> beta-Alanine. 3-Aminopropanal + NAD+ + H2O <=> beta-Alanine + NADH + H+ (R00904, EC 1.2.1.3). Catalysed by aldehyde dehydrogenase (NAD+): BN889_03191.
* 8-Amino-7-(carboxyamino)nonanoate <=> Dethiobiotin. 8-Amino-7-(carboxyamino)nonanoate + ATP <=> Dethiobiotin + ADP + Orthophosphate (R12934, EC 6.3.3.3). Catalysed by dethiobiotin synthetase: bioD.
* CDP-4-dehydro-6-deoxy-D-glucose <=> CDP-4-dehydro-3,6-dideoxy-D-glucose. CDP-4-dehydro-3,6-dideoxy-D-glucose + NAD+ + H2O <=> CDP-4-dehydro-6-deoxy-D-glucose + NADH + H+ (R03391, EC 1.17.1.1). Catalysed by CDP-4-dehydro-6-deoxyglucose reductase, E3: BN889_05825.
* CDP-4-dehydro-6-deoxy-D-glucose <=> CDP-4-dehydro-3,6-dideoxy-D-glucose. CDP-4-dehydro-3,6-dideoxy-D-glucose + NADP+ + H2O <=> CDP-4-dehydro-6-deoxy-D-glucose + NADPH + H+ (R03392, EC 1.17.1.1). Catalysed by CDP-4-dehydro-6-deoxyglucose reductase, E3: BN889_05825.
* S-Adenosyl-L-homocysteine <=> L-Homocysteine. S-Adenosyl-L-homocysteine + H2O <=> Adenosine + L-Homocysteine (R00192, EC 3.13.2.1). Catalysed by adenosylhomocysteinase: sahH (BN889_00506).
* 1D-myo-Inositol 3-phosphate <=> myo-Inositol. 1D-myo-Inositol 3-phosphate + H2O <=> myo-Inositol + Orthophosphate (R01187, EC 3.1.3.25). Catalysed by myo-inositol-1(or 4)-monophosphatase: BN889_04245.
* L-Arginine <=> Agmatine. L-Arginine <=> Agmatine + CO2 (R00566, EC 4.1.1.19). Catalysed by arginine decarboxylase: BN889_01958; arginine decarboxylase: speA (BN889_05388).
* UDP-alpha-D-galactose <=> UDP-glucose. UDP-glucose <=> UDP-alpha-D-galactose (R00291, EC 5.1.3.2). Catalysed by UDP-glucose 4-epimerase: BN889_04516.
* sn-Glycerol 3-phosphate <=> 1-Acyl-sn-glycerol 3-phosphate. sn-Glycerol 3-phosphate + Acyl-CoA <=> 1-Acyl-sn-glycerol 3-phosphate + CoA (R00851, EC 2.3.1.15). Catalysed by glycerol-3-phosphate O-acyltransferase: plsB (BN889_04064).
* 1-Acyl-sn-glycerol 3-phosphate <=> Phosphatidate. Phosphatidate + CoA <=> 1-Acyl-sn-glycerol 3-phosphate + Acyl-CoA (R02241, EC 2.3.1.51). Catalysed by 1-acyl-sn-glycerol-3-phosphate acyltransferase: lptA (BN889_00031).
* (S)-1-Pyrroline-5-carboxylate <=> L-Proline. L-Proline + NAD+ <=> (S)-1-Pyrroline-5-carboxylate + NADH + H+ (R01248, EC 1.5.1.2). Catalysed by pyrroline-5-carboxylate reductase: proC.
* Prephenate <=> 3-(4-Hydroxyphenyl)pyruvate. Prephenate + NAD+ <=> 3-(4-Hydroxyphenyl)pyruvate + CO2 + NADH + H+ (R01728, EC 1.3.1.12). Catalysed by cyclohexadieny/prephenate dehydrogenase / 3-phosphoshikimate 1-carboxyvinyltransferase: BN889_03514.
* 4-Aminobutanoate <=> Succinate semialdehyde. 4-Aminobutanoate + 2-Oxoglutarate <=> Succinate semialdehyde + L-Glutamate (R01648, EC 2.6.1.19). Catalysed by 5-aminovalerate/4-aminobutyrate aminotransferase: BN889_00319.
* Succinate semialdehyde <=> Succinate. Succinate semialdehyde + NAD+ + H2O <=> Succinate + NADH + H+ (R00713, EC 1.2.1.16). Catalysed by succinate-semialdehyde dehydrogenase / glutarate-semialdehyde dehydrogenase: gabD.
* Succinate semialdehyde <=> Succinate. Succinate semialdehyde + NADP+ + H2O <=> Succinate + NADPH + H+ (R00714, EC 1.2.1.16, 1.2.1.79). Catalysed by succinate-semialdehyde dehydrogenase / glutarate-semialdehyde dehydrogenase: gabD.
* Siroheme <=> 12,18-Didecarboxysiroheme. Siroheme <=> 12,18-Didecarboxysiroheme + 2 CO2 (R12000, EC 4.1.1.111). Catalysed by siroheme decarboxylase: nirH (BN889_00593), BN889_00594, nirL (BN889_00595), BN889_00596.
* L-Arogenate <=> L-Phenylalanine. L-Arogenate <=> L-Phenylalanine + H2O + CO2 (R00691, EC 4.2.1.51, 4.2.1.91). Catalysed by cyclohexadienyl dehydratase: pheC; chorismate mutase / prephenate dehydratase: pheA.
* L-Ornithine <=> Putrescine. L-Ornithine <=> Putrescine + CO2 (R00670, EC 4.1.1.17). Catalysed by ornithine decarboxylase: speC (BN889_07284).
* Nitrite <=> Ammonia. Ammonia + 3 NADP+ + 2 H2O <=> Nitrite + 3 NADPH + 3 H+ (R00789, EC 1.7.1.4). Catalysed by nitrite reductase [NAD(P)H] small subunit: nirD; nitrite reductase [NAD(P)H] large subunit: nirB.
* Thiosulfate <=> Tetrathionate. 2 Thiosulfate + 2 Ferricytochrome c <=> Tetrathionate + 2 Ferrocytochrome c (R00029, EC 1.8.2.2). Catalysed by thiosulfate dehydrogenase: BN889_02711, BN889_05081.
* Hexadecanoic acid <=> Palmitoyl-CoA. ATP + Hexadecanoic acid + CoA <=> AMP + Palmitoyl-CoA + Diphosphate (R01280, EC 6.2.1.3). Catalysed by long-chain-fatty-acid---CoA ligase: BN889_01730, fadD1 (BN889_03660), fadD2 (BN889_03661).
* Ubiquinone + NADH + H+ => Ubiquinol + NAD+. Ubiquinone + NADH + H+ + 4 H+ <=> Ubiquinol + NAD+ + 4 H+ (R11945, EC 7.1.1.2). Catalysed by NADH-quinone oxidoreductase subunit A: BN889_02038, nuoA (BN889_02905); NADH-quinone oxidoreductase subunit B: nuoB (BN889_02906); NADH-quinone oxidoreductase subunit E: nuoE (BN889_02908); NADH-quinone oxidoreductase subunit F: BN889_02910; NADH-quinone oxidoreductase subunit G: nuoG (BN889_02911); NADH-quinone oxidoreductase subunit H: nuoH (BN889_02912); NADH-quinone oxidoreductase subunit I: nuoI (BN889_02913); NADH-quinone oxidoreductase subunit J: nuoJ (BN889_02914); NADH-quinone oxidoreductase subunit K: nuoK (BN889_02915); NADH-quinone oxidoreductase subunit L: nuoL (BN889_02916); NADH-quinone oxidoreductase subunit M: nuoM (BN889_02917); NADH-quinone oxidoreductase subunit N: nuoN (BN889_02918); NADH-quinone oxidoreductase subunit C/D: nuoD (BN889_02907).
* D-Ribose 5-phosphate <=> 5-Phospho-alpha-D-ribose 1-diphosphate. ATP + D-Ribose 5-phosphate <=> AMP + 5-Phospho-alpha-D-ribose 1-diphosphate (R01049, EC 2.7.6.1). Catalysed by ribose-phosphate pyrophosphokinase: BN889_06940.
* 2-Oxoadipate <=> Glutaryl-CoA. 2-Oxoadipate + CoA + NAD+ <=> Glutaryl-CoA + CO2 + NADH + H+ (R01933, EC 1.2.1.-). Catalysed by dihydrolipoyl dehydrogenase: lpdG_2, lpdV, lpd3; 2-oxoglutarate dehydrogenase E2 component (dihydrolipoamide succinyltransferase): sucB_1.
* 3-Dehydroshikimate <=> 3,4-Dihydroxybenzoate. 3-Dehydroshikimate <=> 3,4-Dihydroxybenzoate + H2O (R01627, EC 4.2.1.118). Catalysed by 3-dehydroshikimate dehydratase: BN889_00291.
* Malonyl-[acyl-carrier protein] + Hexadecanoyl-[acp] <=> 3-Oxostearoyl-[acp]. Hexadecanoyl-[acp] + Malonyl-[acyl-carrier protein] <=> 3-Oxostearoyl-[acp] + Acyl-carrier protein + CO2 (R07762, EC 2.3.1.179, 2.3.1.41). Catalysed by 3-oxoacyl-[acyl-carrier-protein] synthase I: BN889_00148, BN889_01723; 3-oxoacyl-[acyl-carrier-protein] synthase II: fabF2, fabF1_2.
* 3-Oxostearoyl-[acp] <=> (3R)-3-Hydroxyoctadecanoyl-[acyl-carrier protein]. 3-Oxostearoyl-[acp] + NADPH + H+ <=> (3R)-3-Hydroxyoctadecanoyl-[acyl-carrier protein] + NADP+ (R07763, EC 1.1.1.100). Catalysed by 3-oxoacyl-[acyl-carrier protein] reductase: fabG_1, BN889_01561, fabG_2, BN889_04539, fabG_3, fabG_4, BN889_06139.
* (3R)-3-Hydroxyoctadecanoyl-[acyl-carrier protein] <=> (2E)-Octadecenoyl-[acp]. (3R)-3-Hydroxyoctadecanoyl-[acyl-carrier protein] <=> (2E)-Octadecenoyl-[acp] + H2O (R07764, EC 2.3.1.-, 4.2.1.-). Catalysed by 3-hydroxyacyl-[acyl-carrier-protein] dehydratase: fabZ.
* (2E)-Octadecenoyl-[acp] <=> Octadecanoyl-[acyl-carrier protein]. (2E)-Octadecenoyl-[acp] + NADH + H+ <=> Octadecanoyl-[acyl-carrier protein] + NAD+ (R07765, EC 1.3.1.9). Catalysed by enoyl-[acyl-carrier protein] reductase I: fabI_1, fabI_2.
* Retinol <=> Retinal. Retinol + NAD+ <=> Retinal + NADH + H+ (R02124, EC 1.1.1.1). Catalysed by S-(hydroxymethyl)glutathione dehydrogenase / alcohol dehydrogenase: adhC_2 (BN889_04018), adhC-1 (BN889_06862); alcohol dehydrogenase, propanol-preferring: adhA (BN889_06029).
* CoA <=> Acyl-carrier protein. CoA + Apo-[acyl-carrier protein] <=> Adenosine 3',5'-bisphosphate + Acyl-carrier protein (R01625, EC 2.7.8.7). Catalysed by enterobactin synthetase component D / holo-[acyl-carrier protein] synthase: pcpS (BN889_01245).
* Acyl-carrier protein <=> Pantetheine 4'-phosphate. Acyl-carrier protein + H2O <=> Pantetheine 4'-phosphate + Apo-[acyl-carrier protein] (R01623, EC 3.1.4.14). Catalysed by acyl carrier protein phosphodiesterase: BN889_04841.
* Pantetheine 4'-phosphate <=> Dephospho-CoA. Dephospho-CoA + H2O <=> Pantetheine 4'-phosphate + AMP (R03036, EC 3.6.1.9). Catalysed by nucleoside triphosphate diphosphatase: mazG (BN889_00983).
* Acetoacetyl-CoA <=> Acetoacetate. Succinyl-CoA + Acetoacetate <=> Succinate + Acetoacetyl-CoA (R00410, EC 2.8.3.5). Catalysed by 3-oxoacid CoA-transferase subunit A: BN889_02176; 3-oxoacid CoA-transferase subunit B: BN889_02177.
* Acetoacetyl-CoA <=> Acetoacetate. ATP + Acetoacetate + CoA <=> AMP + Diphosphate + Acetoacetyl-CoA (R01357, EC 6.2.1.16). Catalysed by acetoacetyl-CoA synthetase: BN889_02173, BN889_02174.
* Acetoacetyl-CoA <=> (S)-3-Hydroxybutanoyl-CoA. (S)-3-Hydroxybutanoyl-CoA + NADP+ <=> Acetoacetyl-CoA + NADPH + H+ (R01976, EC 1.1.1.157). Catalysed by 3-hydroxybutyryl-CoA dehydrogenase: BN889_01742, BN889_03974.
* (S)-3-Hydroxybutanoyl-CoA <=> (R)-3-Hydroxybutanoyl-CoA (R03276, EC 5.1.2.3). Catalysed by 3-hydroxyacyl-CoA dehydrogenase / enoyl-CoA hydratase / 3-hydroxybutyryl-CoA epimerase: BN889_01861; 3-hydroxyacyl-CoA dehydrogenase / enoyl-CoA hydratase / 3-hydroxybutyryl-CoA epimerase / enoyl-CoA isomerase: fadB_1.
* (R)-3-Hydroxybutanoyl-CoA <=> Poly-beta-hydroxybutyrate. n (R)-3-Hydroxybutanoyl-CoA <=> Poly-beta-hydroxybutyrate + n CoA (R04254, EC 2.3.1.304). Catalysed by poly[(R)-3-hydroxyalkanoate] polymerase subunit PhaC: phaC1 (BN889_05614), phaC2_2 (BN889_05617).
* Crotonoyl-CoA <=> Butanoyl-CoA. Butanoyl-CoA + NAD+ <=> Crotonoyl-CoA + NADH + H+ (R01171, EC 1.3.1.44). Catalysed by enoyl-[acyl-carrier protein] reductase / trans-2-enoyl-CoA reductase (NAD+): BN889_03298.
* 3-Oxopropanoate <=> beta-Alanine. L-Alanine + 3-Oxopropanoate <=> Pyruvate + beta-Alanine (R00907, EC 2.6.1.18). Catalysed by beta-alanine--pyruvate transaminase: BN889_00182, BN889_05892.
* Propanoyl-CoA <=> Propanoyl phosphate. Propanoyl-CoA + Orthophosphate <=> Propanoyl phosphate + CoA (R00921, EC 2.3.1.8). Catalysed by phosphate acetyltransferase: pta.
* Propanoyl-CoA <=> 2-Methylacetoacetyl-CoA. Propanoyl-CoA + Acetyl-CoA <=> CoA + 2-Methylacetoacetyl-CoA (R00927, EC 2.3.1.16). Catalysed by acetyl-CoA acyltransferase: BN889_03284, fadA, BN889_03835.
* Propanoyl-CoA <=> Enzyme N6-(S-propyldihydrolipoyl)lysine. Propanoyl-CoA + Enzyme N6-(dihydrolipoyl)lysine <=> CoA + Enzyme N6-(S-propyldihydrolipoyl)lysine (R10998, EC 2.3.1.168). Catalysed by 2-oxoisovalerate dehydrogenase E2 component (dihydrolipoyl transacylase): bkdB, BN889_03794.
* 2,5-Dichloro-4-oxohex-2-enedioate <=> 2,5-Dichloro-carboxymethylenebut-2-en-4-olide. 2,5-Dichloro-carboxymethylenebut-2-en-4-olide + H2O <=> 2,5-Dichloro-4-oxohex-2-enedioate (R06835, EC 3.1.1.45). Catalysed by carboxymethylenebutenolidase: BN889_02956.
* Fumarate <=> L-Aspartate. L-Aspartate <=> Fumarate + Ammonia (R00490, EC 4.3.1.1). Catalysed by aspartate ammonia-lyase: aspA (BN889_06031).
* L-Glutamate <=> L-Glutamine. L-Glutamine + H2O <=> L-Glutamate + Ammonia (R00256, EC 3.5.1.2, 3.5.1.38, 6.3.5.5). Catalysed by glutaminase: BN889_01753; carbamoyl-phosphate synthase large subunit: carB; carbamoyl-phosphate synthase small subunit: BN889_05298; glutamin-(asparagin-)ase: ansB (BN889_01444).
* L-Glutamate <=> D-Glutamate (R00260, EC 5.1.1.3). Catalysed by glutamate racemase: murI (BN889_05193).
* 2-Oxoglutarate <=> L-Glutamate. 2 L-Glutamate + NADP+ <=> L-Glutamine + 2-Oxoglutarate + NADPH + H+ (R00114, EC 1.4.1.13). Catalysed by glutamate synthase (NADPH) large chain: gltB_2; glutamate synthase (NADPH) small chain: gltD_1.
* L-Glutamate <=> (S)-1-Pyrroline-5-carboxylate. (S)-1-Pyrroline-5-carboxylate + NAD+ + 2 H2O <=> L-Glutamate + NADH + H+ (R00707, EC 1.2.1.88). Catalysed by RHH-type transcriptional regulator, proline utilization regulon repressor / proline dehydrogenase / delta 1-pyrroline-5-carboxylate dehydrogenase: putA.
* 2-Oxoglutarate <=> L-Glutamate. L-Glutamate + NAD+ + H2O <=> 2-Oxoglutarate + Ammonia + NADH + H+ (R00243, EC 1.4.1.2). Catalysed by glutamate dehydrogenase: gdhB (BN889_03426).
* Glyoxylate <=> 2-Hydroxy-3-oxopropanoate. 2 Glyoxylate <=> 2-Hydroxy-3-oxopropanoate + CO2 (R00013, EC 4.1.1.47). Catalysed by tartronate-semialdehyde synthase: gcl (BN889_01596).
* Glyoxylate <=> Glycolate. Glycolate + NADP+ <=> Glyoxylate + NADPH + H+ (R00465, EC 1.1.1.79). Catalysed by glyoxylate/hydroxypyruvate/2-ketogluconate reductase: BN889_04328.
* L-erythro-4-Hydroxyglutamate <=> L-1-Pyrroline-3-hydroxy-5-carboxylate. L-1-Pyrroline-3-hydroxy-5-carboxylate + NAD+ + 2 H2O <=> L-erythro-4-Hydroxyglutamate + NADH + H+ (R04444, EC 1.2.1.88). Catalysed by RHH-type transcriptional regulator, proline utilization regulon repressor / proline dehydrogenase / delta 1-pyrroline-5-carboxylate dehydrogenase: putA.
* L-erythro-4-Hydroxyglutamate <=> L-1-Pyrroline-3-hydroxy-5-carboxylate. L-1-Pyrroline-3-hydroxy-5-carboxylate + NADP+ + 2 H2O <=> L-erythro-4-Hydroxyglutamate + NADPH + H+ (R04445, EC 1.2.1.88). Catalysed by RHH-type transcriptional regulator, proline utilization regulon repressor / proline dehydrogenase / delta 1-pyrroline-5-carboxylate dehydrogenase: putA.
* L-erythro-4-Hydroxyglutamate <=> L-4-Hydroxyglutamate semialdehyde. L-erythro-4-Hydroxyglutamate + NADH + H+ <=> L-4-Hydroxyglutamate semialdehyde + NAD+ + H2O (R05051, EC 1.2.1.88). Catalysed by RHH-type transcriptional regulator, proline utilization regulon repressor / proline dehydrogenase / delta 1-pyrroline-5-carboxylate dehydrogenase: putA.
* Glyoxylate <=> Glycolate. Glycolate + Acceptor <=> Glyoxylate + Reduced acceptor (R00476, EC 1.1.99.14). Catalysed by glycolate dehydrogenase FAD-linked subunit: glcD; glycolate dehydrogenase FAD-binding subunit: glcE; glycolate dehydrogenase iron-sulfur subunit: glcF.
* Pyridoxine <=> Pyridoxine phosphate. ATP + Pyridoxine <=> ADP + Pyridoxine phosphate (R01909, EC 2.7.1.35). Catalysed by pyridoxine kinase: pdxY (BN889_06128).
* Hydroxypyruvate <=> 2-Hydroxy-3-oxopropanoate (R01394, EC 5.3.1.22). Catalysed by hydroxypyruvate isomerase: BN889_01594.
* Glycine <=> L-Threonine. L-Threonine <=> Glycine + Acetaldehyde (R00751, EC 4.1.2.48). Catalysed by threonine aldolase: BN889_00942, ltaA (BN889_06012).
* Glycine <=> Hydrogen cyanide. Glycine + 2 Acceptor <=> Hydrogen cyanide + CO2 + 2 Reduced acceptor (R05704, EC 1.4.99.5). Catalysed by hydrogen cyanide synthase HcnA: hcnA (BN889_02406); hydrogen cyanide synthase HcnB: hcnB (BN889_02407); hydrogen cyanide synthase HcnC: hcnC (BN889_02408).
* Ammonia <=> Hydroxylamine. Ammonia + NAD+ + H2O <=> Hydroxylamine + NADH + H+ (R00143, EC 1.7.99.1). Catalysed by nitrite reductase (NO-forming) / hydroxylamine reductase: nirS.
* Ammonia <=> Carbamoyl phosphate. ATP + Ammonia + HCO3- <=> ADP + Carbamoyl phosphate + H2O (R00150, EC 2.7.2.2). Catalysed by carbamate kinase: arcC_1 (BN889_05753).
* Oxaloacetate <=> Pyruvate. Oxaloacetate <=> Pyruvate + CO2 (R00217, EC 4.1.1.112). Catalysed by oxaloacetate decarboxylase: BN889_05423.
* Pyruvate <=> (S)-Lactate. (S)-Lactate + 2 Ferricytochrome c <=> Pyruvate + 2 Ferrocytochrome c + 2 H+ (R00196, EC 1.1.2.3). Catalysed by L-lactate dehydrogenase (cytochrome): lldA_2 (BN889_02610), lldD (BN889_05310).
* Acetate <=> Acetyl-CoA. ATP + Acetate + CoA <=> ADP + Acetyl-CoA + Orthophosphate (R00229, EC 6.2.1.13). Catalysed by acetate---CoA ligase (ADP-forming): pauA (BN889_01071), BN889_05524.
* Acetate <=> Acetyl adenylate. ATP + Acetate <=> Diphosphate + Acetyl adenylate (R00316, EC 6.2.1.1). Catalysed by acetyl-CoA synthetase: acsA_1, BN889_02790, acsB.
* Acetyl adenylate <=> Acetyl-CoA. Acetyl adenylate + CoA <=> AMP + Acetyl-CoA (R00236, EC 6.2.1.1). Catalysed by acetyl-CoA synthetase: acsA_1, BN889_02790, acsB.
* Acetaldehyde <=> Acetate. Acetaldehyde + NAD+ + H2O <=> Acetate + NADH + H+ (R00710, EC 1.2.1.3). Catalysed by aldehyde dehydrogenase (NAD+): BN889_03191.
* Acetaldehyde <=> Acetate. Acetaldehyde + NADP+ + H2O <=> Acetate + NADPH + H+ (R00711, EC 1.2.1.-). Catalysed by aldehyde dehydrogenase: BN889_06595.
* Acetaldehyde <=> Phosphonoacetaldehyde. Phosphonoacetaldehyde + H2O <=> Acetaldehyde + Orthophosphate (R00747, EC 3.11.1.1). Catalysed by phosphonoacetaldehyde hydrolase: phnX (BN889_01413).
* Methylphosphonate <=> alpha-D-Ribose 1-methylphosphonate 5-triphosphate. ATP + Methylphosphonate <=> alpha-D-Ribose 1-methylphosphonate 5-triphosphate + Adenine (R10185, EC 2.7.8.37). Catalysed by alpha-D-ribose 1-methylphosphonate 5-triphosphate synthase subunit PhnL: BN889_03749; alpha-D-ribose 1-methylphosphonate 5-triphosphate synthase subunit PhnI: phnI_1 (BN889_03753); alpha-D-ribose 1-methylphosphonate 5-triphosphate synthase subunit PhnH: phnH (BN889_03755); alpha-D-ribose 1-methylphosphonate 5-triphosphate synthase subunit PhnG: phnG (BN889_03756).
* alpha-D-Ribose 1-methylphosphonate 5-triphosphate <=> alpha-D-Ribose 1-methylphosphonate 5-phosphate. alpha-D-Ribose 1-methylphosphonate 5-triphosphate + H2O <=> alpha-D-Ribose 1-methylphosphonate 5-phosphate + Diphosphate (R10186, EC 3.6.1.63). Catalysed by alpha-D-ribose 1-methylphosphonate 5-triphosphate diphosphatase: phnM (BN889_03748).
* alpha-D-Ribose 1-methylphosphonate 5-phosphate <=> alpha-D-Ribose 1,2-cyclic phosphate 5-phosphate. alpha-D-Ribose 1-methylphosphonate 5-phosphate + S-Adenosyl-L-methionine + Reduced acceptor <=> alpha-D-Ribose 1,2-cyclic phosphate 5-phosphate + Methane + L-Methionine + 5'-Deoxyadenosine + Acceptor (R10204, EC 4.7.1.1). Catalysed by alpha-D-ribose 1-methylphosphonate 5-phosphate C-P lyase: phnJ_1 (BN889_03751).
* alpha-D-Ribose 1,2-cyclic phosphate 5-phosphate <=> D-Ribose 1,5-bisphosphate. alpha-D-Ribose 1,2-cyclic phosphate 5-phosphate + H2O <=> D-Ribose 1,5-bisphosphate (R10205, EC 3.1.4.55). Catalysed by phosphoribosyl 1,2-cyclic phosphate phosphodiesterase: phnP (BN889_03746).
* D-Ribose 1,5-bisphosphate <=> 5-Phospho-alpha-D-ribose 1-diphosphate. D-Ribose 1,5-bisphosphate + ATP <=> 5-Phospho-alpha-D-ribose 1-diphosphate + ADP (R06836, EC 2.7.4.23). Catalysed by ribose 1,5-bisphosphokinase: phnN (BN889_03747).
* (R)-Lactate <=> Methylglyoxal. (R)-Lactate <=> Methylglyoxal + H2O (R09796, EC 4.2.1.130). Catalysed by D-lactate dehydratase / protein deglycase: BN889_01209.
* Acetyl phosphate <=> Acetate. Acetyl phosphate + H2O <=> Acetate + Orthophosphate (R00317, EC 3.6.1.7). Catalysed by acylphosphatase: BN889_01005.
* Pyruvate <=> Acetyl-CoA. Pyruvate + CoA + NAD+ <=> Acetyl-CoA + CO2 + NADH + H+ (R00209, EC 1.2.1.104). Catalysed by pyruvate dehydrogenase E1 component: aceE (BN889_05565); dihydrolipoyl dehydrogenase: lpdG_2, lpdV, lpd3; pyruvate dehydrogenase E2 component (dihydrolipoyllysine-residue acetyltransferase): BN889_04617, aceF (BN889_05566).
* Pyruvate <=> (R)-Lactate. (R)-Lactate + NAD+ <=> Pyruvate + NADH + H+ (R00704, EC 1.1.1.28). Catalysed by D-lactate dehydrogenase: ldhA_1 (BN889_00973), ldhA_2 (BN889_06937).
* Pyruvate <=> L-Cysteine. L-Cysteine + H2O <=> Hydrogen sulfide + Pyruvate + Ammonia (R00782, EC 4.4.1.1). Catalysed by cystathionine gamma-lyase: BN889_00467.
* L-Cystine <=> Thiocysteine. L-Cystine + H2O <=> Pyruvate + Ammonia + Thiocysteine (R02408, EC 4.4.1.1). Catalysed by cystathionine gamma-lyase: BN889_00467.
* D-Alanine <=> D-Alanyl-D-alanine. ATP + 2 D-Alanine <=> ADP + Orthophosphate + D-Alanyl-D-alanine (R01150, EC 6.3.2.4). Catalysed by D-alanine-D-alanine ligase: ddlA_2 (BN889_04675), ddl_2 (BN889_04903).
* Pyruvate <=> Mercaptopyruvate. Mercaptopyruvate + Thioredoxin <=> Hydrogen sulfide + Pyruvate + Thioredoxin disulfide (R03105, EC 2.8.1.2). Catalysed by thiosulfate/3-mercaptopyruvate sulfurtransferase: BN889_01378.
* Pyruvate <=> Acetate. Pyruvate + Ubiquinone + H2O <=> Acetate + Ubiquinol + CO2 (R03145, EC 1.2.5.1). Catalysed by pyruvate dehydrogenase (quinone): BN889_02307, poxB (BN889_05874).
* L-Cysteine + [Enzyme]-cysteine <=> [Enzyme]-S-sulfanylcysteine. [Enzyme]-cysteine + L-Cysteine <=> [Enzyme]-S-sulfanylcysteine + L-Alanine (R07460, EC 2.8.1.7). Catalysed by cysteine desulfurase: BN889_02255, iscS (BN889_04241).
* Phosphoenolpyruvate <=> Pyruvate. Nucleoside triphosphate + Pyruvate <=> NDP + Phosphoenolpyruvate (R02320, EC 2.7.1.40). Catalysed by pyruvate kinase: pykA.
* Oxaloacetate <=> L-Aspartate. L-Aspartate + H2O + Oxygen <=> Oxaloacetate + Ammonia + Hydrogen peroxide (R00357, EC 1.4.3.16). Catalysed by L-aspartate oxidase: nadB.
* Glyoxylate <=> Glycolate. Glycolate + NAD+ <=> Glyoxylate + NADH + H+ (R00717, EC 1.1.1.29). Catalysed by glycerate dehydrogenase: hprA.
* 2-Oxoglutarate <=> Succinyl-CoA. 2-Oxoglutarate + CoA + NAD+ <=> Succinyl-CoA + CO2 + NADH + H+ (R08549, EC 1.2.1.105). Catalysed by 2-oxoglutarate dehydrogenase E1 component: sucA_1; dihydrolipoyl dehydrogenase: lpdG_2, lpdV, lpd3; 2-oxoglutarate dehydrogenase E2 component (dihydrolipoamide succinyltransferase): sucB_1.
* D-Glutamate <=> D-Glutamine. D-Glutamine + H2O <=> D-Glutamate + Ammonia (R01579, EC 3.5.1.2, 3.5.1.38). Catalysed by glutaminase: BN889_01753; glutamin-(asparagin-)ase: ansB.
* (3S)-Citramalyl-CoA <=> Itaconyl-CoA. (3S)-Citramalyl-CoA <=> Itaconyl-CoA + H2O (R02491, EC 4.2.1.56). Catalysed by itaconyl-CoA hydratase / mesaconyl-C4 CoA hydratase: BN889_00914.
* (3S)-Citramalyl-CoA <=> (S)-2-Methylmalate. Succinyl-CoA + (S)-2-Methylmalate <=> Succinate + (3S)-Citramalyl-CoA (R03154, EC 2.8.3.22). Catalysed by itaconate CoA-transferase: BN889_00919.
* Long-chain acyl-[acyl-carrier protein] <=> 5'-Methylthioadenosine. Acyl-[acyl-carrier protein] + S-Adenosyl-L-methionine <=> Acyl-carrier protein + 5'-Methylthioadenosine + N-Acyl-L-homoserine lactone (R08940, EC 2.3.1.184). Catalysed by acyl homoserine lactone synthase: lasI (BN889_01520); acyl homoserine lactone synthase: rhlL (BN889_03861).
* 5'-Methylthioadenosine <=> 5'-S-Methyl-5'-thioinosine. 5'-Methylthioadenosine + H2O <=> 5'-S-Methyl-5'-thioinosine + Ammonia (R09660, EC 3.5.4.31). Catalysed by 5-methylthioadenosine/S-adenosylhomocysteine deaminase: BN889_03520.
* 5'-S-Methyl-5'-thioinosine <=> S-Methyl-5-thio-D-ribose 1-phosphate. 5'-S-Methyl-5'-thioinosine + Orthophosphate <=> Hypoxanthine + S-Methyl-5-thio-D-ribose 1-phosphate (R09668, EC 2.4.2.44). Catalysed by 5'-methylthioinosine phosphorylase: BN889_03356.
* Succinate semialdehyde <=> 2,4-Dihydroxyhept-2-enedioate. Succinate semialdehyde + Pyruvate <=> 2,4-Dihydroxyhept-2-enedioate (R01647, EC 4.1.2.52). Catalysed by 4-hydroxy-2-oxoheptanedioate aldolase: BN889_04582, BN889_04583.
* 2-Methylpropanoyl-CoA <=> 2-Methylprop-2-enoyl-CoA. 2-Methylpropanoyl-CoA + Acceptor <=> 2-Methylprop-2-enoyl-CoA + Reduced acceptor (R02661, EC 1.3.8.1, 1.3.8.7). Catalysed by butyryl-CoA dehydrogenase: BN889_02785; acyl-CoA dehydrogenase: acd, BN889_01640, BN889_02783, BN889_04930, BN889_05525, BN889_05541, BN889_06516.
* 2-Methylprop-2-enoyl-CoA <=> (S)-3-Hydroxyisobutyryl-CoA. 2-Methylprop-2-enoyl-CoA + H2O <=> (S)-3-Hydroxyisobutyryl-CoA (R04224, EC 4.2.1.17). Catalysed by enoyl-CoA hydratase: BN889_01743, BN889_03975; 3-hydroxyacyl-CoA dehydrogenase / enoyl-CoA hydratase / 3-hydroxybutyryl-CoA epimerase: BN889_01861; 3-hydroxyacyl-CoA dehydrogenase / enoyl-CoA hydratase / 3-hydroxybutyryl-CoA epimerase / enoyl-CoA isomerase: fadB_1.
* (S)-3-Hydroxyisobutyrate <=> (S)-Methylmalonate semialdehyde. (S)-3-Hydroxyisobutyrate + NAD+ <=> (S)-Methylmalonate semialdehyde + NADH + H+ (R05066, EC 1.1.1.31). Catalysed by 3-hydroxyisobutyrate dehydrogenase: mmsB_1 (BN889_03948), mmsB_2 (BN889_03949).
* (S)-Methylmalonate semialdehyde <=> Propanoyl-CoA. (S)-Methylmalonate semialdehyde + CoA + NAD+ <=> Propanoyl-CoA + CO2 + NADH + H+ (R00935, EC 1.2.1.27). Catalysed by malonate-semialdehyde dehydrogenase (acetylating) / methylmalonate-semialdehyde dehydrogenase: BN889_00180, BN889_00768, mmsA.
* (S)-Methylmalonate semialdehyde <=> Methylmalonate. (S)-Methylmalonate semialdehyde + NAD+ + H2O <=> Methylmalonate + NADH + H+ (R03869, EC 1.2.1.3). Catalysed by aldehyde dehydrogenase (NAD+): BN889_03191.
* (S)-Methylmalonate semialdehyde <=> L-3-Aminoisobutanoate. L-Alanine + (S)-Methylmalonate semialdehyde <=> Pyruvate + L-3-Aminoisobutanoate (R04187, EC 2.6.1.18). Catalysed by beta-alanine--pyruvate transaminase: BN889_00182, BN889_05892.
* 2-Methylpropanoyl-CoA <=> [Dihydrolipoyllysine-residue (2-methylpropanoyl)transferase] S-(2-methylpropanoyl)dihydrolipoyllysine. 2-Methylpropanoyl-CoA + Enzyme N6-(dihydrolipoyl)lysine <=> CoA + [Dihydrolipoyllysine-residue (2-methylpropanoyl)transferase] S-(2-methylpropanoyl)dihydrolipoyllysine (R02662, EC 2.3.1.168). Catalysed by 2-oxoisovalerate dehydrogenase E2 component (dihydrolipoyl transacylase): bkdB, BN889_03794.
* (9Z,12Z,15Z)-Octadecatrienoic acid <=> Phosphatidylcholine. Phosphatidylcholine + H2O <=> 2-Acyl-sn-glycero-3-phosphocholine + (9Z,12Z,15Z)-Octadecatrienoic acid (R07860, EC 3.1.1.32). Catalysed by cGAMP-activated phospholipase: BN889_06452.
* D-Phenylalanine <=> Phenylpyruvate. D-Phenylalanine + H2O + Quinone <=> Phenylpyruvate + Ammonia + Hydroquinone (R01374, EC 1.4.5.1). Catalysed by D-amino-acid dehydrogenase: BN889_05647, dadA (BN889_05881).
* Phenylpyruvate <=> 2-Hydroxyphenylacetate. Phenylpyruvate + Oxygen <=> 2-Hydroxyphenylacetate + CO2 (R01372, EC 1.13.11.27). Catalysed by 4-hydroxyphenylpyruvate dioxygenase: hppD.
